# Metabolic pathways - Rivularia sp. PCC 7116 (part 3 of 7)
KEGG pathway riv01100
Organism: Rivularia sp. PCC 7116 (Prokaryotes > Bacteria > Cyanobacteriota > Rivularia)
The steps and any description are KEGG's general ones. This genome's genes are matched to them by orthology.

Fatty acid biosynthesis, initiation (module M00082, complete in this genome)
* Alternative to steps 3-4: Acetyl-CoA + Malonyl-[acyl-carrier protein] <=> Acetoacetyl-[acp]. Acetyl-CoA + Malonyl-[acyl-carrier protein] <=> Acetoacetyl-[acp] + CoA + CO2 (R10707, EC 2.3.1.180). Catalysed by 3-oxoacyl-[acyl-carrier-protein] synthase III: Riv7116_0104, Riv7116_3077.

Pyruvate oxidation, pyruvate => acetyl-CoA (module M00307, complete in this genome)
1. Pyruvate + Thiamin diphosphate => 2-(alpha-Hydroxyethyl)thiamine diphosphate. Pyruvate + Thiamin diphosphate <=> 2-(alpha-Hydroxyethyl)thiamine diphosphate + CO2 (R00014, EC 1.2.4.1, 2.2.1.6). Catalysed by pyruvate dehydrogenase E1 component subunit alpha: Riv7116_0441; pyruvate dehydrogenase E1 component subunit beta: Riv7116_1613; acetolactate synthase I/II/III large subunit: Riv7116_4053, Riv7116_4743, Riv7116_4803; acetolactate synthase I/III small subunit: Riv7116_0261.
2. 2-(alpha-Hydroxyethyl)thiamine diphosphate + Enzyme N6-(lipoyl)lysine <=> [Dihydrolipoyllysine-residue acetyltransferase] S-acetyldihydrolipoyllysine + Thiamin diphosphate (R03270, EC 1.2.4.1). Catalysed by pyruvate dehydrogenase E1 component subunit alpha: Riv7116_0441; pyruvate dehydrogenase E1 component subunit beta: Riv7116_1613.
3. [Dihydrolipoyllysine-residue acetyltransferase] S-acetyldihydrolipoyllysine => Acetyl-CoA + Enzyme N6-(dihydrolipoyl)lysine. Acetyl-CoA + Enzyme N6-(dihydrolipoyl)lysine <=> CoA + [Dihydrolipoyllysine-residue acetyltransferase] S-acetyldihydrolipoyllysine (R02569, EC 2.3.1.12). Catalysed by pyruvate dehydrogenase E2 component (dihydrolipoyllysine-residue acetyltransferase): Riv7116_2850.
* Alternative to steps 1-3: Pyruvate <=> Acetyl-CoA. Pyruvate + CoA + NAD+ <=> Acetyl-CoA + CO2 + NADH + H+ (R00209, EC 1.2.1.104). Catalysed by pyruvate dehydrogenase E1 component subunit alpha: Riv7116_0441; pyruvate dehydrogenase E1 component subunit beta: Riv7116_1613; dihydrolipoyl dehydrogenase: Riv7116_4373; pyruvate dehydrogenase E2 component (dihydrolipoyllysine-residue acetyltransferase): Riv7116_2850. Alternatively: 2 Reduced ferredoxin + Acetyl-CoA + CO2 + 2 H+ <=> 2 Oxidized ferredoxin + Pyruvate + CoA (R01196, EC 1.2.7.1). Catalysed by pyruvate-ferredoxin/flavodoxin oxidoreductase: Riv7116_3394. Alternatively: Pyruvate + CoA + Oxidized flavodoxin <=> Acetyl-CoA + CO2 + Reduced flavodoxin (R10866, EC 1.2.8.1). Catalysed by pyruvate-ferredoxin/flavodoxin oxidoreductase: Riv7116_3394.
4. Enzyme N6-(dihydrolipoyl)lysine <=> Enzyme N6-(lipoyl)lysine. Enzyme N6-(dihydrolipoyl)lysine + NAD+ <=> Enzyme N6-(lipoyl)lysine + NADH + H+ (R07618, EC 1.8.1.4). Catalysed by dihydrolipoyl dehydrogenase: Riv7116_4373.

dTDP-L-Rha biosynthesis, Glc-1P => dTDP-L-Rha (module M00793, complete in this genome)
1. D-Glucose 1-phosphate <=> dTDP-glucose. dTTP + D-Glucose 1-phosphate <=> Diphosphate + dTDP-glucose (R02328, EC 2.7.7.24). Catalysed by glucose-1-phosphate thymidylyltransferase: Riv7116_5923.
2. dTDP-glucose <=> dTDP-4-oxo-6-deoxy-D-glucose. dTDP-glucose <=> dTDP-4-oxo-6-deoxy-D-glucose + H2O (R06513, EC 4.2.1.46). Catalysed by dTDP-glucose 4,6-dehydratase: Riv7116_6066.
3. dTDP-4-oxo-6-deoxy-D-glucose <=> dTDP-4-dehydro-beta-L-rhamnose (R06514, EC 5.1.3.13). Catalysed by dTDP-4-dehydrorhamnose 3,5-epimerase: Riv7116_4244, Riv7116_5920.
4. dTDP-4-dehydro-beta-L-rhamnose <=> dTDP-L-rhamnose. dTDP-L-rhamnose + NADP+ <=> dTDP-4-dehydro-beta-L-rhamnose + NADPH + H+ (R02777, EC 1.1.1.133). Catalysed by dTDP-4-dehydrorhamnose reductase: Riv7116_3427, Riv7116_5922.

Zeaxanthin biosynthesis, lycopene => beta-carotene => zeaxanthin (module M01045, complete in this genome)
1. Lycopene <=> gamma-Carotene (R05341, EC 5.5.1.19). Catalysed by lycopene cyclase CruA: Riv7116_2354; lycopene cyclase CruP: Riv7116_3742.
2. gamma-Carotene <=> beta-Carotene (R03824, EC 5.5.1.19). Catalysed by lycopene cyclase CruA: Riv7116_2354; lycopene cyclase CruP: Riv7116_3742.
3. beta-Carotene => beta-Cryptoxanthin. beta-Carotene + 2 Reduced ferredoxin + H+ + Oxygen <=> beta-Cryptoxanthin + 2 Oxidized ferredoxin + H2O (R07558, EC 1.14.13.-). Catalysed by beta-carotene hydroxylase: Riv7116_5926.
4. beta-Cryptoxanthin => Zeaxanthin. beta-Cryptoxanthin + 2 Reduced ferredoxin + H+ + Oxygen <=> Zeaxanthin + 2 Oxidized ferredoxin + H2O (R07559, EC 1.14.13.-). Catalysed by beta-carotene hydroxylase: Riv7116_5926.

Serine biosynthesis, glycerate-3P => serine (module M00020, complete in this genome)
1. 3-Phospho-D-glycerate <=> 3-Phosphonooxypyruvate. 3-Phospho-D-glycerate + NAD+ <=> 3-Phosphonooxypyruvate + NADH + H+ (R01513, EC 1.1.1.95). Catalysed by D-3-phosphoglycerate dehydrogenase / 2-oxoglutarate reductase: Riv7116_3471.
2. 3-Phosphonooxypyruvate <=> O-Phospho-L-serine. O-Phospho-L-serine + 2-Oxoglutarate <=> 3-Phosphonooxypyruvate + L-Glutamate (R04173, EC 2.6.1.52). Catalysed by phosphoserine aminotransferase: Riv7116_3746.
3. O-Phospho-L-serine <=> L-Serine. O-Phospho-L-serine + H2O <=> L-Serine + Orthophosphate (R00582, EC 3.1.3.3). Catalysed by phosphoserine phosphatase: Riv7116_4446.

C10-C20 isoprenoid biosynthesis, bacteria (module M00364, complete in this genome)
1. Dimethylallyl diphosphate + Isopentenyl diphosphate <=> Geranyl diphosphate. Dimethylallyl diphosphate + Isopentenyl diphosphate <=> Diphosphate + Geranyl diphosphate (R01658, EC 2.5.1.1). Catalysed by geranylgeranyl diphosphate synthase, type II: Riv7116_4467.
2. Geranyl diphosphate + Isopentenyl diphosphate <=> trans,trans-Farnesyl diphosphate. Geranyl diphosphate + Isopentenyl diphosphate <=> Diphosphate + trans,trans-Farnesyl diphosphate (R02003, EC 2.5.1.10). Catalysed by geranylgeranyl diphosphate synthase, type II: Riv7116_4467.
3. trans,trans-Farnesyl diphosphate + Isopentenyl diphosphate <=> Geranylgeranyl diphosphate. trans,trans-Farnesyl diphosphate + Isopentenyl diphosphate <=> Diphosphate + Geranylgeranyl diphosphate (R02061, EC 2.5.1.29). Catalysed by geranylgeranyl diphosphate synthase, type II: Riv7116_4467.

Proline biosynthesis, glutamate => proline (module M00015, complete in this genome)
1. L-Glutamate <=> L-Glutamyl 5-phosphate. ATP + L-Glutamate <=> ADP + L-Glutamyl 5-phosphate (R00239, EC 2.7.2.11). Catalysed by glutamate 5-kinase: Riv7116_6389.
2. L-Glutamyl 5-phosphate <=> L-Glutamate 5-semialdehyde. L-Glutamate 5-semialdehyde + Orthophosphate + NADP+ <=> L-Glutamyl 5-phosphate + NADPH + H+ (R03313, EC 1.2.1.41). Catalysed by glutamate-5-semialdehyde dehydrogenase: Riv7116_0058, Riv7116_2821, Riv7116_4401.
3. L-Glutamate 5-semialdehyde <=> (S)-1-Pyrroline-5-carboxylate. L-Glutamate 5-semialdehyde <=> (S)-1-Pyrroline-5-carboxylate + H2O (R03314). Non-enzymatic.
4. (S)-1-Pyrroline-5-carboxylate <=> L-Proline. L-Proline + NADP+ <=> (S)-1-Pyrroline-5-carboxylate + NADPH + H+ (R01251, EC 1.5.1.2). Catalysed by pyrroline-5-carboxylate reductase: Riv7116_5952.

UDP-Glc biosynthesis, Glc => UDP-Glc (module M00549, complete in this genome)
1. alpha-D-Glucose <=> alpha-D-Glucose 6-phosphate. ATP + alpha-D-Glucose <=> ADP + alpha-D-Glucose 6-phosphate (R01786, EC 2.7.1.2). Catalysed by glucokinase: Riv7116_6618; glucokinase: Riv7116_3848.
2. alpha-D-Glucose 6-phosphate <=> D-Glucose 1-phosphate. D-Glucose 1-phosphate <=> alpha-D-Glucose 6-phosphate (R00959, EC 5.4.2.2). Catalysed by phosphoglucomutase: Riv7116_4156.
3. D-Glucose 1-phosphate <=> UDP-glucose. UTP + D-Glucose 1-phosphate <=> Diphosphate + UDP-glucose (R00289, EC 2.7.7.9). Catalysed by UTP--glucose-1-phosphate uridylyltransferase: Riv7116_4569; UTP---glucose-1-phosphate uridylyltransferase: Riv7116_0927.

Sulfoquinovosyldiacylglycerol (SQDG) biosynthesis, glucose-1P => SQDG (module M01048, complete in this genome)
1. D-Glucose 1-phosphate <=> UDP-glucose. Reaction R00289 (Riv7116_4569, Riv7116_0927), as in step 3 of module M00549.
2. UDP-glucose <=> UDP-6-sulfoquinovose. UDP-glucose + Sulfite <=> UDP-6-sulfoquinovose + H2O (R05775, EC 3.13.1.1). Catalysed by UDP-sulfoquinovose synthase: Riv7116_2609.
3. UDP-6-sulfoquinovose + 1,2-Diacyl-sn-glycerol <=> Sulfoquinovosyldiacylglycerol. UDP-6-sulfoquinovose + 1,2-Diacyl-sn-glycerol <=> Sulfoquinovosyldiacylglycerol + UDP (R06867). Catalysed by sulfoquinovosyltransferase: Riv7116_2610.

GDP-Man biosynthesis, Fru-6P => GDP-Man (module M01000, complete in this genome)
1. D-Fructose 6-phosphate <=> D-Mannose 6-phosphate. D-Mannose 6-phosphate <=> D-Fructose 6-phosphate (R00772, EC 5.3.1.8). Catalysed by mannose-6-phosphate isomerase: Riv7116_1066.
2. D-Mannose 6-phosphate <=> D-Mannose 1-phosphate (R01818, EC 5.4.2.8). Catalysed by mannose-1-phosphate guanylyltransferase / phosphomannomutase: Riv7116_2375.
3. D-Mannose 1-phosphate <=> GDP-mannose. GTP + D-Mannose 1-phosphate <=> Diphosphate + GDP-mannose (R00885, EC 2.7.7.13). Catalysed by mannose-1-phosphate guanylyltransferase: Riv7116_0927; mannose-1-phosphate guanylyltransferase: Riv7116_2130; mannose-1-phosphate guanylyltransferase / phosphomannomutase: Riv7116_2375.

Cysteine biosynthesis, serine => cysteine (module M00021, complete in this genome)
1. L-Serine <=> O-Acetyl-L-serine. L-Serine + Acetyl-CoA <=> O-Acetyl-L-serine + CoA (R00586, EC 2.3.1.30). Catalysed by serine O-acetyltransferase: Riv7116_1231, Riv7116_2938, Riv7116_3492, Riv7116_3842, Riv7116_6367.
2. O-Acetyl-L-serine + Hydrogen sulfide <=> L-Cysteine. O-Acetyl-L-serine + Hydrogen sulfide <=> L-Cysteine + Acetate (R00897, EC 2.5.1.47). Catalysed by cysteine synthase: Riv7116_4646, Riv7116_5667, Riv7116_6537.

Assimilatory nitrate reduction, nitrate => ammonia (module M00531, complete in this genome)
1. Nitrate <=> Nitrite. Nitrite + H2O + 2 Oxidized ferredoxin <=> Nitrate + 2 Reduced ferredoxin (R00791, EC 1.7.7.2). Catalysed by ferredoxin-nitrate reductase: Riv7116_0547.
2. Nitrite <=> Ammonia. Ammonia + 2 H2O + 6 Oxidized ferredoxin <=> Nitrite + 6 Reduced ferredoxin + 6 H+ (R00790, EC 1.7.7.1). Catalysed by ferredoxin-nitrite reductase: Riv7116_0549.

Lipoic acid biosynthesis, plants and bacteria, octanoyl-ACP => dihydrolipoyl-E2/H (module M00881, complete in this genome)
1. Octanoyl-[acp] <=> [Lipoyl-carrier protein E2]-N6-octanoyl-L-lysine. Reaction R12427. No gene is listed for this step.
2. [Lipoyl-carrier protein E2]-N6-octanoyl-L-lysine <=> Enzyme N6-(dihydrolipoyl)lysine. [Lipoyl-carrier protein E2]-N6-octanoyl-L-lysine + [Fe-S] cluster scaffold protein carrying a [4Fe-4S]2+ cluster + 2 S-Adenosyl-L-methionine + 2 Reduced [2Fe-2S] ferredoxin + 8 H+ <=> Enzyme N6-(dihydrolipoyl)lysine + [Fe-S] cluster scaffold protein + 2 Hydrogen sulfide + 4 Fe2+ + 2 L-Methionine + 2 5'-Deoxyadenosine + 2 Oxidized [2Fe-2S] ferredoxin (R12423, EC 2.8.1.8). Catalysed by lipoyl synthase: Riv7116_1268, Riv7116_6440.
3. From the substrate of step 1: Octanoyl-[acp] <=> [Glycine cleavage system H]-N6-octanoyl-L-lysine. Reaction R12428. No gene is listed for this step.
4. [Glycine cleavage system H]-N6-octanoyl-L-lysine <=> Dihydrolipoylprotein. [Glycine cleavage system H]-N6-octanoyl-L-lysine + [Fe-S] cluster scaffold protein carrying a [4Fe-4S]2+ cluster + 2 S-Adenosyl-L-methionine + 2 Reduced [2Fe-2S] ferredoxin + 8 H+ <=> Dihydrolipoylprotein + [Fe-S] cluster scaffold protein + 2 Hydrogen sulfide + 4 Fe2+ + 2 L-Methionine + 2 5'-Deoxyadenosine + 2 Oxidized [2Fe-2S] ferredoxin (R12424, EC 2.8.1.8). Catalysed by lipoyl synthase: Riv7116_1268, Riv7116_6440.

Proline degradation, proline => glutamate (module M00970, complete in this genome)
1. L-Proline <=> (S)-1-Pyrroline-5-carboxylate. L-Proline + Quinone <=> (S)-1-Pyrroline-5-carboxylate + Hydroquinone (R01253, EC 1.5.5.2). Catalysed by RHH-type transcriptional regulator, proline utilization regulon repressor / proline dehydrogenase / delta 1-pyrroline-5-carboxylate dehydrogenase: Riv7116_3943.
2. (S)-1-Pyrroline-5-carboxylate <=> L-Glutamate 5-semialdehyde. L-Glutamate 5-semialdehyde <=> (S)-1-Pyrroline-5-carboxylate + H2O (R03314). Non-enzymatic.
3. L-Glutamate 5-semialdehyde <=> L-Glutamate. L-Glutamate 5-semialdehyde + NADP+ + H2O <=> L-Glutamate + NADPH + H+ (R13148, EC 1.2.1.88). Catalysed by RHH-type transcriptional regulator, proline utilization regulon repressor / proline dehydrogenase / delta 1-pyrroline-5-carboxylate dehydrogenase: Riv7116_3943.

GDP-L-Fuc biosynthesis, GDP-Man => GDP-L-Fuc (module M01016, complete in this genome)
1. GDP-mannose <=> GDP-4-dehydro-6-deoxy-D-mannose. GDP-mannose <=> GDP-4-dehydro-6-deoxy-D-mannose + H2O (R00888, EC 4.2.1.47). Catalysed by GDPmannose 4,6-dehydratase: Riv7116_1123, Riv7116_5907, Riv7116_5913.
2. GDP-4-dehydro-6-deoxy-D-mannose <=> GDP-L-fucose. GDP-L-fucose + NADP+ <=> GDP-4-dehydro-6-deoxy-D-mannose + NADPH + H+ (R05692, EC 1.1.1.271). Catalysed by GDP-L-fucose synthase: Riv7116_1124.

UDP-GlcA/GalA biosynthesis, UDP-Glc => UDP-GlcA => UDP-GalA (module M00999, complete in this genome)
1. UDP-glucose <=> UDP-glucuronate. UDP-glucose + H2O + 2 NAD+ <=> UDP-glucuronate + 2 NADH + 2 H+ (R00286, EC 1.1.1.22). Catalysed by UDPglucose 6-dehydrogenase: Riv7116_2565.
2. UDP-glucuronate <=> UDP-D-galacturonate (R01385, EC 5.1.3.6). Catalysed by UDP-glucuronate 4-epimerase: Riv7116_2164, Riv7116_2469.

Cobalamin biosynthesis, anaerobic, uroporphyrinogen III => sirohydrochlorin => cobyrinate a,c-diamide (module M00924, partly present)
1. Uroporphyrinogen III <=> Precorrin 2. 2 S-Adenosyl-L-methionine + Uroporphyrinogen III <=> 2 S-Adenosyl-L-homocysteine + Precorrin 2 (R03194, EC 2.1.1.107). Catalysed by uroporphyrin-III C-methyltransferase: Riv7116_2758, Riv7116_6705.
2. Precorrin 2 <=> Sirohydrochlorin. Reaction R03947. No gene is listed for this step.
3. Sirohydrochlorin <=> Cobalt-sirohydrochlorin. Sirohydrochlorin + Cobalt ion <=> Cobalt-sirohydrochlorin + 2 H+ (R05807, EC 4.99.1.3). Catalysed by sirohydrochlorin cobaltochelatase: Riv7116_2759, Riv7116_3106.
4. Cobalt-sirohydrochlorin <=> Cobalt-factor III. Cobalt-sirohydrochlorin + S-Adenosyl-L-methionine <=> Cobalt-factor III + S-Adenosyl-L-homocysteine (R05808, EC 2.1.1.151). Catalysed by precorrin-2/cobalt-factor-2 C20-methyltransferase: Riv7116_3806.
5. Cobalt-factor III <=> Cobalt-precorrin 4. S-Adenosyl-L-methionine + Cobalt-factor III + Reduced acceptor <=> S-Adenosyl-L-homocysteine + Cobalt-precorrin 4 + Acceptor (R11580, EC 2.1.1.272). Catalysed by cobalt-precorrin 5A hydrolase / cobalt-factor III methyltransferase / precorrin-3B C17-methyltransferase: Riv7116_6745.
6. Cobalt-precorrin 4 <=> Cobalt-precorrin 5A. Cobalt-precorrin 4 + S-Adenosyl-L-methionine <=> Cobalt-precorrin 5A + S-Adenosyl-L-homocysteine (R05810, EC 2.1.1.271). Catalysed by precorrin-4/cobalt-precorrin-4 C11-methyltransferase: Riv7116_1525.
7. Cobalt-precorrin 5A <=> Cobalt-precorrin 5B. Cobalt-precorrin 5A + H2O <=> Cobalt-precorrin 5B + Acetaldehyde (R07772, EC 3.7.1.12). Catalysed by cobalt-precorrin 5A hydrolase / cobalt-factor III methyltransferase / precorrin-3B C17-methyltransferase: Riv7116_6745.
8. Cobalt-precorrin 5B <=> Cobalt-precorrin 6. Cobalt-precorrin 5B + S-Adenosyl-L-methionine <=> Cobalt-precorrin 6 + S-Adenosyl-L-homocysteine (R07773, EC 2.1.1.195). Catalysed by cobalt-precorrin-5B (C1)-methyltransferase: Riv7116_3799.
9. Cobalt-precorrin 6 <=> Cobalt-dihydro-precorrin 6. Cobalt-precorrin 6 + NADH + H+ <=> Cobalt-dihydro-precorrin 6 + NAD+ (R05812, EC 1.3.1.106). Catalysed by precorrin-6A/cobalt-precorrin-6A reductase: Riv7116_3803.
10. Cobalt-dihydro-precorrin 6 <=> Cobalt-precorrin 7. Cobalt-dihydro-precorrin 6 + S-Adenosyl-L-methionine <=> Cobalt-precorrin 7 + S-Adenosyl-L-homocysteine + CO2 (R07774, EC 2.1.1.196). Catalysed by precorrin-6B C5,15-methyltransferase / cobalt-precorrin-6B C5,C15-methyltransferase: Riv7116_3804; cobalt-precorrin-6B (C15)-methyltransferase: Riv7116_0800.
11. Cobalt-precorrin 7 <=> Cobalt-precorrin 8. Cobalt-precorrin 7 + S-Adenosyl-L-methionine <=> Cobalt-precorrin 8 + S-Adenosyl-L-homocysteine (R07775, EC 2.1.1.289). Catalysed by precorrin-6B C5,15-methyltransferase / cobalt-precorrin-6B C5,C15-methyltransferase: Riv7116_3804.
12. Cobalt-precorrin 8 <=> Cobyrinate (R05814, EC 5.4.99.60). Catalysed by precorrin-8X/cobalt-precorrin-8 methylmutase: Riv7116_3406, Riv7116_3805, Riv7116_4739, Riv7116_6711.
13. Cobyrinate <=> Cob(II)yrinate a,c diamide. Cobyrinate + 2 L-Glutamine + 2 ATP + 2 H2O <=> Cob(II)yrinate a,c diamide + 2 L-Glutamate + 2 ADP + 2 Orthophosphate (R05815, EC 6.3.5.11). Catalysed by cobyrinic acid a,c-diamide synthase: Riv7116_1241.

Tetrahydrofolate biosynthesis, GTP => THF (module M00126, partly present)
1. GTP <=> Formamidopyrimidine nucleoside triphosphate. Reaction R00428 (Riv7116_2271, Riv7116_2411, Riv7116_3794), as in step 1 of module M00988.
2. Formamidopyrimidine nucleoside triphosphate <=> 2,5-Diaminopyrimidine nucleoside triphosphate. Reaction R05046 (Riv7116_2271, Riv7116_2411, Riv7116_3794), as in step 2 of module M00988.
3. 2,5-Diaminopyrimidine nucleoside triphosphate <=> 2,5-Diamino-6-(5'-triphosphoryl-3',4'-trihydroxy-2'-oxopentyl)-amino-4-oxopyrimidine. Reaction R05048 (Riv7116_2271, Riv7116_2411, Riv7116_3794), as in step 3 of module M00988.
4. 2,5-Diamino-6-(5'-triphosphoryl-3',4'-trihydroxy-2'-oxopentyl)-amino-4-oxopyrimidine <=> 7,8-Dihydroneopterin 3'-triphosphate. Reaction R04639 (Riv7116_2271, Riv7116_2411, Riv7116_3794), as in step 4 of module M00988.
5. 7,8-Dihydroneopterin 3'-triphosphate <=> Dihydroneopterin phosphate. Reaction R04638. No gene is listed for this step.
6. Dihydroneopterin phosphate <=> 7,8-Dihydroneopterin. Reaction R04621. No gene is listed for this step.
* Alternative to steps 5-6: 7,8-Dihydroneopterin 3'-triphosphate <=> 7,8-Dihydroneopterin. 7,8-Dihydroneopterin 3'-triphosphate + 3 H2O <=> 7,8-Dihydroneopterin + 3 Orthophosphate (R04620, EC 3.1.3.1). Catalysed by alkaline phosphatase: Riv7116_3912, Riv7116_5977; alkaline phosphatase D: Riv7116_2891.
7. 7,8-Dihydroneopterin <=> 6-(Hydroxymethyl)-7,8-dihydropterin. 7,8-Dihydroneopterin <=> Glycolaldehyde + 6-(Hydroxymethyl)-7,8-dihydropterin (R03504, EC 4.1.2.25). Catalysed by 7,8-dihydroneopterin aldolase/epimerase/oxygenase: Riv7116_1435.
8. 6-(Hydroxymethyl)-7,8-dihydropterin <=> 6-Hydroxymethyl-7,8-dihydropterin diphosphate. ATP + 6-(Hydroxymethyl)-7,8-dihydropterin <=> AMP + 6-Hydroxymethyl-7,8-dihydropterin diphosphate (R03503, EC 2.7.6.3). Catalysed by 2-amino-4-hydroxy-6-hydroxymethyldihydropteridine diphosphokinase: Riv7116_3535.
9. From the product of step 7: 6-(Hydroxymethyl)-7,8-dihydropterin <=> Dihydropteroate. 6-(Hydroxymethyl)-7,8-dihydropterin + 4-Aminobenzoate <=> Dihydropteroate + H2O (R03066, EC 2.5.1.15). Catalysed by dihydropteroate synthase: Riv7116_2480.
10. From the product of step 8: 6-Hydroxymethyl-7,8-dihydropterin diphosphate <=> Dihydropteroate. 6-Hydroxymethyl-7,8-dihydropterin diphosphate + 4-Aminobenzoate <=> Diphosphate + Dihydropteroate (R03067, EC 2.5.1.15). Catalysed by dihydropteroate synthase: Riv7116_2480.
11. Dihydropteroate <=> Dihydrofolate. ATP + Dihydropteroate + L-Glutamate <=> ADP + Orthophosphate + Dihydrofolate (R02237, EC 6.3.2.12, 6.3.2.17). Catalysed by dihydrofolate synthase / folylpolyglutamate synthase: Riv7116_0687.
12. Dihydrofolate <=> Tetrahydrofolate. Reaction R00936 or R00939. No gene is listed for this step.

Citrate cycle (TCA cycle, Krebs cycle) (module M00009, partly present)
1. Acetyl-CoA + Oxaloacetate <=> Citrate. Reaction R00351 (Riv7116_6774), as in step 1 of module M00010.
2. Citrate <=> Isocitrate. Reaction R01325 (Riv7116_0737), as in step 2 of module M00010. Then: Reaction R01900 (Riv7116_0737), as in step 2 of module M00010. Alternatively: Reaction R01324 (Riv7116_0737), as in step 2 of module M00010.
3. Isocitrate <=> 2-Oxoglutarate. Reaction R01899 (Riv7116_6547), as in step 3 of module M00010. Then: Reaction R00268 (Riv7116_6547), as in step 3 of module M00010. Alternatively: Reaction R00267 (Riv7116_6547), as in step 3 of module M00010.
4. 2-Oxoglutarate + Enzyme N6-(lipoyl)lysine => [Dihydrolipoyllysine-residue succinyltransferase] S-succinyldihydrolipoyllysine. Reaction R00621 then R03316 or R01700. No gene is listed for this step.
5. [Dihydrolipoyllysine-residue succinyltransferase] S-succinyldihydrolipoyllysine => Succinyl-CoA + Enzyme N6-(dihydrolipoyl)lysine. Reaction R02570. No gene is listed for this step.
6. Enzyme N6-(dihydrolipoyl)lysine <=> Enzyme N6-(lipoyl)lysine. Reaction R07618 (Riv7116_4373), as in step 4 of module M00307.
7. Succinyl-CoA <=> Succinate. ATP + Succinate + CoA <=> ADP + Orthophosphate + Succinyl-CoA (R00405, EC 6.2.1.5). Catalysed by succinyl-CoA synthetase alpha subunit: Riv7116_0436; succinyl-CoA synthetase beta subunit: Riv7116_0437.
8. Succinate <=> Fumarate. Quinone + Succinate <=> Hydroquinone + Fumarate (R02164, EC 1.3.5.1). Catalysed by succinate dehydrogenase flavoprotein subunit: Riv7116_1286; succinate dehydrogenase iron-sulfur subunit: Riv7116_0418; succinate dehydrogenase cytochrome b subunit: Riv7116_3622.
9. Fumarate <=> (S)-Malate. Reaction R01082. No gene is listed for this step.
10. (S)-Malate <=> Oxaloacetate. Reaction R00342 or R00361. No gene is listed for this step.

Histidine biosynthesis, PRPP => histidine (module M00026, partly present)
1. 5-Phospho-alpha-D-ribose 1-diphosphate <=> 1-(5-Phospho-D-ribosyl)-ATP. 1-(5-Phospho-D-ribosyl)-ATP + Diphosphate <=> ATP + 5-Phospho-alpha-D-ribose 1-diphosphate (R01071, EC 2.4.2.17). Catalysed by ATP phosphoribosyltransferase: Riv7116_5457; ATP phosphoribosyltransferase regulatory subunit: Riv7116_4383.
2. 1-(5-Phospho-D-ribosyl)-ATP <=> Phosphoribosyl-AMP. 1-(5-Phospho-D-ribosyl)-ATP + H2O <=> Phosphoribosyl-AMP + Diphosphate (R04035, EC 3.6.1.31). Catalysed by phosphoribosyl-AMP cyclohydrolase / phosphoribosyl-ATP pyrophosphohydrolase: Riv7116_5305.
3. Phosphoribosyl-AMP <=> 5-(5-Phospho-D-ribosylaminoformimino)-1-(5-phosphoribosyl)-imidazole-4-carboxamide. Phosphoribosyl-AMP + H2O <=> 5-(5-Phospho-D-ribosylaminoformimino)-1-(5-phosphoribosyl)-imidazole-4-carboxamide (R04037, EC 3.5.4.19). Catalysed by phosphoribosyl-AMP cyclohydrolase: Riv7116_2277; phosphoribosyl-AMP cyclohydrolase / phosphoribosyl-ATP pyrophosphohydrolase: Riv7116_5305.
4. 5-(5-Phospho-D-ribosylaminoformimino)-1-(5-phosphoribosyl)-imidazole-4-carboxamide <=> N-(5'-Phospho-D-1'-ribulosylformimino)-5-amino-1-(5''-phospho-D-ribosyl)-4-imidazolecarboxamide (R04640, EC 5.3.1.16). Catalysed by phosphoribosylformimino-5-aminoimidazole carboxamide ribotide isomerase: Riv7116_1164.
5. N-(5'-Phospho-D-1'-ribulosylformimino)-5-amino-1-(5''-phospho-D-ribosyl)-4-imidazolecarboxamide <=> D-erythro-1-(Imidazol-4-yl)glycerol 3-phosphate. N-(5'-Phospho-D-1'-ribulosylformimino)-5-amino-1-(5''-phospho-D-ribosyl)-4-imidazolecarboxamide + L-Glutamine <=> D-erythro-1-(Imidazol-4-yl)glycerol 3-phosphate + 1-(5'-Phosphoribosyl)-5-amino-4-imidazolecarboxamide + L-Glutamate (R04558, EC 4.3.2.10). Catalysed by imidazole glycerol-phosphate synthase subunit HisF: Riv7116_2451; imidazole glycerol-phosphate synthase subunit HisH: Riv7116_5249.
6. D-erythro-1-(Imidazol-4-yl)glycerol 3-phosphate <=> 3-(Imidazol-4-yl)-2-oxopropyl phosphate. D-erythro-1-(Imidazol-4-yl)glycerol 3-phosphate <=> 3-(Imidazol-4-yl)-2-oxopropyl phosphate + H2O (R03457, EC 4.2.1.19). Catalysed by imidazoleglycerol-phosphate dehydratase: Riv7116_2489.
7. 3-(Imidazol-4-yl)-2-oxopropyl phosphate <=> L-Histidinol phosphate. L-Histidinol phosphate + 2-Oxoglutarate <=> 3-(Imidazol-4-yl)-2-oxopropyl phosphate + L-Glutamate (R03243, EC 2.6.1.9). Catalysed by histidinol-phosphate aminotransferase: Riv7116_0571, Riv7116_0709.
8. L-Histidinol phosphate <=> L-Histidinol. Reaction R03013. No gene is listed for this step.
9. L-Histidinol <=> L-Histidinal. L-Histidinol + NAD+ <=> L-Histidinal + NADH + H+ (R03012, EC 1.1.1.23). Catalysed by histidinol dehydrogenase: Riv7116_0389.
10. L-Histidinal <=> L-Histidine. L-Histidinal + H2O + NAD+ <=> L-Histidine + NADH + H+ (R01163, EC 1.1.1.23). Catalysed by histidinol dehydrogenase: Riv7116_0389.

Methionine salvage pathway (module M00034, partly present)
1. L-Methionine <=> S-Adenosyl-L-methionine. Orthophosphate + Diphosphate + S-Adenosyl-L-methionine <=> ATP + L-Methionine + H2O (R00177, EC 2.5.1.6). Catalysed by S-adenosylmethionine synthetase: Riv7116_2829.
2. S-Adenosyl-L-methionine <=> S-Adenosylmethioninamine. Reaction R00178 (Riv7116_3315), as in step 3 of module M00133.
3. S-Adenosylmethioninamine <=> 5'-Methylthioadenosine. Reaction R01920 (Riv7116_2859, Riv7116_5562), as in step 4 of module M00133.
4. 5'-Methylthioadenosine <=> 5-Methylthio-D-ribose. Reaction R01401. No gene is listed for this step.
5. 5-Methylthio-D-ribose <=> S-Methyl-5-thio-D-ribose 1-phosphate. Reaction R04143. No gene is listed for this step.
* Alternative to steps 4-5: 5'-Methylthioadenosine <=> S-Methyl-5-thio-D-ribose 1-phosphate. 5'-Methylthioadenosine + Orthophosphate <=> Adenine + S-Methyl-5-thio-D-ribose 1-phosphate (R01402, EC 2.4.2.28). Catalysed by 5'-methylthioadenosine phosphorylase: Riv7116_0983; purine-nucleoside/S-methyl-5'-thioadenosine phosphorylase / adenosine deaminase: Riv7116_1154.
6. S-Methyl-5-thio-D-ribose 1-phosphate <=> S-Methyl-5-thio-D-ribulose 1-phosphate (R04420, EC 5.3.1.23). Catalysed by methylthioribose-1-phosphate isomerase: Riv7116_6845.
7. S-Methyl-5-thio-D-ribulose 1-phosphate <=> 2,3-Diketo-5-methylthiopentyl-1-phosphate. S-Methyl-5-thio-D-ribulose 1-phosphate <=> 2,3-Diketo-5-methylthiopentyl-1-phosphate + H2O (R07392, EC 4.2.1.109). Catalysed by methylthioribulose-1-phosphate dehydratase: Riv7116_5107.
8. 2,3-Diketo-5-methylthiopentyl-1-phosphate <=> 2-Hydroxy-3-keto-5-methylthiopentenyl-1-phosphate (R07393, EC 5.3.2.5). Catalysed by 2,3-diketo-5-methylthiopentyl-1-phosphate enolase: Riv7116_5245.
9. 2-Hydroxy-3-keto-5-methylthiopentenyl-1-phosphate <=> 1,2-Dihydroxy-5-(methylthio)pent-1-en-3-one. 2-Hydroxy-3-keto-5-methylthiopentenyl-1-phosphate + H2O <=> 1,2-Dihydroxy-5-(methylthio)pent-1-en-3-one + Orthophosphate (R07394, EC 3.1.3.87). Catalysed by 2-hydroxy-3-keto-5-methylthiopentenyl-1-phosphate phosphatase: Riv7116_5108.
10. 1,2-Dihydroxy-5-(methylthio)pent-1-en-3-one <=> 4-Methylthio-2-oxobutanoic acid. 1,2-Dihydroxy-5-(methylthio)pent-1-en-3-one + Oxygen <=> 4-Methylthio-2-oxobutanoic acid + Formate (R07364, EC 1.13.11.54). Catalysed by 1,2-dihydroxy-3-keto-5-methylthiopentene dioxygenase: Riv7116_5109.
11. 4-Methylthio-2-oxobutanoic acid => L-Methionine. Reaction R07396 or R12507. No gene is listed for this step.

Reductive citrate cycle (Arnon-Buchanan cycle) (module M00173, partly present)
1. Acetyl-CoA <=> Pyruvate. Reaction R01196 (Riv7116_3394), as in the alternative to steps 1-3 of module M00307. Alternatively: Reaction R10866 (Riv7116_3394), as in the alternative to steps 1-3 of module M00307.
2. Pyruvate <=> Phosphoenolpyruvate. ATP + Pyruvate + H2O <=> AMP + Phosphoenolpyruvate + Orthophosphate (R00199, EC 2.7.9.2). Catalysed by pyruvate, water dikinase: Riv7116_1209, Riv7116_2407, Riv7116_4676.
3. Phosphoenolpyruvate <=> Oxaloacetate. Orthophosphate + Oxaloacetate <=> H2O + Phosphoenolpyruvate + CO2 (R00345, EC 4.1.1.31). Catalysed by phosphoenolpyruvate carboxylase: Riv7116_1977.
4. Oxaloacetate <=> (S)-Malate. Reaction R00342. No gene is listed for this step.
5. (S)-Malate <=> Fumarate. Reaction R01082. No gene is listed for this step.
6. Fumarate <=> Succinate. Reaction R02164 (Riv7116_1286, Riv7116_0418, Riv7116_3622), as in step 8 of module M00009.
7. Succinate <=> Succinyl-CoA. Reaction R00405 (Riv7116_0436, Riv7116_0437), as in step 7 of module M00009.
8. Succinyl-CoA <=> 2-Oxoglutarate. Reaction R01197. No gene is listed for this step.
9. 2-Oxoglutarate <=> Isocitrate. Reaction R00267 (Riv7116_6547), as in step 3 of module M00010.
10. Isocitrate <=> cis-Aconitate. Reaction R01900 (Riv7116_0737), as in step 2 of module M00010.
11. cis-Aconitate <=> Citrate. Reaction R01325 (Riv7116_0737), as in step 2 of module M00010.
12. Citrate <=> (3S)-Citryl-CoA. Reaction R01322. No gene is listed for this step.
13. (3S)-Citryl-CoA <=> Oxaloacetate + Acetyl-CoA. Reaction R00354. No gene is listed for this step.

Photorespiration (module M00532, partly present)
1. D-Ribulose 1,5-bisphosphate <=> 2-Phosphoglycolate + 3-Phospho-D-glycerate. D-Ribulose 1,5-bisphosphate + Oxygen <=> 3-Phospho-D-glycerate + 2-Phosphoglycolate (R03140, EC 4.1.1.39). Catalysed by ribulose-bisphosphate carboxylase large chain: Riv7116_3468; ribulose-bisphosphate carboxylase small chain: Riv7116_3466.
2. 2-Phosphoglycolate <=> Glycolate. 2-Phosphoglycolate + H2O <=> Glycolate + Orthophosphate (R01334, EC 3.1.3.18). Catalysed by phosphoglycolate phosphatase: Riv7116_0340, Riv7116_1023.
3. Glycolate + Oxygen <=> Glyoxylate + Hydrogen peroxide (R00475, EC 1.1.3.15). Catalysed by glycolate dehydrogenase FAD-linked subunit: Riv7116_1004; glycolate dehydrogenase FAD-binding subunit: Riv7116_2219; glycolate dehydrogenase iron-sulfur subunit: Riv7116_2220.
4. Hydrogen peroxide => Oxygen. Reaction R00009. No gene is listed for this step.
5. From the product of step 3: Glyoxylate + L-Glutamate <=> 2-Oxoglutarate + Glycine. Glycine + 2-Oxoglutarate <=> Glyoxylate + L-Glutamate (R00372, EC 2.6.1.44). Catalysed by alanine-glyoxylate transaminase / serine-glyoxylate transaminase / serine-pyruvate transaminase: Riv7116_2211.
* Alternative to step 5: Glyoxylate <=> Glycine. L-Alanine + Glyoxylate <=> Pyruvate + Glycine (R00369, EC 2.6.1.44). Catalysed by alanine-glyoxylate transaminase / serine-glyoxylate transaminase / serine-pyruvate transaminase: Riv7116_2211.
6. Glycine <=> L-Serine. 5,10-Methylenetetrahydrofolate + Glycine + H2O <=> Tetrahydrofolate + L-Serine (R00945, EC 2.1.2.1). Catalysed by glycine hydroxymethyltransferase: Riv7116_4195.
7. L-Serine + Glyoxylate <=> Hydroxypyruvate + Glycine (R00588, EC 2.6.1.45). Catalysed by alanine-glyoxylate transaminase / serine-glyoxylate transaminase / serine-pyruvate transaminase: Riv7116_2211.
8. Hydroxypyruvate <=> D-Glycerate. Reaction R01388 or R01392. No gene is listed for this step.
9. D-Glycerate <=> 3-Phospho-D-glycerate. ATP + D-Glycerate <=> ADP + 3-Phospho-D-glycerate (R01514, EC 2.7.1.31). Catalysed by D-glycerate 3-kinase: Riv7116_2149.
10. From the product of step 7: Glycine <=> Ammonia. Reaction R01221 (Riv7116_3510, Riv7116_4373, Riv7116_3512, Riv7116_3511), as in step 4 of module M00621.

Cobalamin biosynthesis, aerobic, uroporphyrinogen III => precorrin 2 => cobyrinate a,c-diamide (module M00925, partly present)
1. Uroporphyrinogen III <=> Precorrin 2. Reaction R03194 (Riv7116_2758, Riv7116_6705), as in step 1 of module M00924.
2. Precorrin 2 <=> Precorrin 3A. S-Adenosyl-L-methionine + Precorrin 2 <=> S-Adenosyl-L-homocysteine + Precorrin 3A + H+ (R03948, EC 2.1.1.130). Catalysed by precorrin-2/cobalt-factor-2 C20-methyltransferase: Riv7116_3806.
3. Precorrin 3A <=> Precorrin 3B. Reaction R05217. No gene is listed for this step.
4. Precorrin 3B <=> Precorrin 4. S-Adenosyl-L-methionine + Precorrin 3B <=> S-Adenosyl-L-homocysteine + Precorrin 4 (R05180, EC 2.1.1.131). Catalysed by cobalt-precorrin 5A hydrolase / cobalt-factor III methyltransferase / precorrin-3B C17-methyltransferase: Riv7116_6745.
5. Precorrin 4 <=> Precorrin 5. S-Adenosyl-L-methionine + Precorrin 4 <=> S-Adenosyl-L-homocysteine + Precorrin 5 (R05181, EC 2.1.1.133). Catalysed by precorrin-4/cobalt-precorrin-4 C11-methyltransferase: Riv7116_1525.
6. Precorrin 5 <=> Precorrin 6X. Reaction R05219. No gene is listed for this step.
7. Precorrin 6X <=> Precorrin 6Y. Precorrin 6Y + NADP+ <=> Precorrin 6X + NADPH + H+ (R05150, EC 1.3.1.54). Catalysed by precorrin-6A/cobalt-precorrin-6A reductase: Riv7116_3803.
